One subsystem of AGORA2 Staphylococcus aureus M0294, a genome-scale metabolic model of Staphylococcus aureus M0294, version 2.01: 7 reactions and 8 genes.

1. 1-pyrroline-5-carboxylate dehydrogenase, EC 1.5.1.12
   1-Pyrroline-5-carboxylate + 2 H2O + NAD+ -> L-glutamate + H+ + NADH  (cytosol)
   Genes: I890_RS07235

2. Glutamine Synthetase, EC 6.3.1.2
   ATP + L-glutamate + Ammonium -> ADP + L-glutamine + H+ + phosphate  (cytosol)
   Genes: 1303781.3.2038_18.peg

3. L-Glutamate:NADP+ oxidoreductase (transaminating), EC 1.4.1.13
   2 L-glutamate + NADP+ <-> 2-Oxoglutarate + L-glutamine + H+ + NADPH  (cytosol)
   Genes: I890_RS10150 and I890_RS10145

4. D-alanine transaminase, EC 2.6.1.21
   2-Oxoglutarate + D-alanine <-> D-Glutamate + Pyruvate  (cytosol)
   Genes: I890_RS16810

5. glutamate racemase, EC 5.1.1.3
   D-Glutamate <-> L-glutamate  (cytosol)
   Genes: 1303781.3.1874.peg

6. glutamate synthase (NADH2), EC 1.4.1.13
   2-Oxoglutarate + L-glutamine + H+ + NADH -> 2 L-glutamate + NAD+  (cytosol)
   Genes: 1303781.3.1230_1.peg or 1303781.3.1231_2.peg

7. 1-pyrroline-5-carboxylate dehydrogenase, EC 1.5.1.12
   L-Glutamate 5-semialdehyde + H2O + NAD+ -> L-glutamate + 2 H+ + NADH  (cytosol)
   Genes: I890_RS07235

Genes: I890_RS16810, 1303781.3.2038_18.peg, I890_RS10150, I890_RS10145, 1303781.3.1874.peg, 1303781.3.1230_1.peg, 1303781.3.1231_2.peg, I890_RS07235

Subsystem: Glutamate metabolism